Terpenoid backbone biosynthesis in an organism or community that the file does not name
Subsystem of Automatically generated model for Zebrafish-Muscle-wt - Zebrafish-Muscle-wt (SimonLammmm/ad-pd-retinoid), a genome-scale metabolic model of an organism or community that the file does not name. It holds 4 reactions.
The model file names no subsystems; reactions are grouped by the subsystem or pathway that their identifiers have in BiGG, VMH, KEGG or MetaCyc, so a group may be only a fragment of its pathway.

- ATP + R 5-Diphosphomevalonate C6H10O10P2 => ADP + Phosphate + CO2 + Isopentenyl diphosphate in the peroxisomal matrix. ATP:(R)-5-diphosphomevalonate carboxy-lyase (adding ATP; isopentenyl-diphosphate-forming); [peroxisome] (EC 4.1.1.33), no gene assigned.
- Isopentenyl diphosphate <=> Dimethylallyl diphosphate in the peroxisomal matrix. Isopentenyl-diphosphate delta3-delta2-isomerase [peroxisome] (EC 5.3.3.2), no gene assigned.
- Isopentenyl diphosphate + Dimethylallyl diphosphate => Diphosphate + Geranyl diphosphate in the peroxisomal matrix. Dimethylallyl-diphosphate:isopentenyl-diphosphate dimethylallyltranstransferase [peroxisome] (EC 2.5.1.1), no gene assigned.
- Isopentenyl diphosphate [peroxisomal matrix] + Geranyl diphosphate [peroxisomal matrix] => Diphosphate [peroxisomal matrix] + Farnesyl diphosphate [membrane]. Geranyl-diphosphate:isopentenyl-diphosphate geranyltrans-transferase [peroxisome] (EC 2.5.1.1), no gene assigned.